Generated by homology with MetaCyc database (JunGeng/Microbiota-D3): genome-scale metabolic model of Streptococcus gordonii str. Challis substr. CH1
File Streptococcus_gordonii_str._Challis_substr._CH1_Metacyc.xml in the GitHub repository JunGeng/Microbiota-D3.
This file was generated using the exportModel function in RAVEN Toolbox 2.0 and OutputSBML in libSBML

The model has 605 reactions, 823 metabolites and 542 genes. Metabolites by compartment: system 823.

Subsystems (reactions, genes):
- Reactions with no subsystem: 199, 218
- tRNA charging: 20, 22
- heterolactic fermentation: 16, 18
- Bifidobacterium shunt: 12, 13
- glycolysis I (from glucose 6-phosphate): 10, 10
- glycolysis III (from glucose): 10, 11
- mixed acid fermentation: 10, 9
- glycolysis II (from fructose 6-phosphate): 9, 9
- L-histidine biosynthesis: 8, 7
- gluconeogenesis III: 8, 8
- UDP-N-acetylmuramoyl-pentapeptide biosynthesis II (lysine-containing): 8, 9
- gluconeogenesis II (Methanobacterium thermoautotrophicum): 8, 8
- palmitate biosynthesis II (bacteria and plants): 8, 2
- Entner-Doudoroff pathway I: 7, 7
- type I lipoteichoic acid biosynthesis (S. aureus): 7, 7
- gluconeogenesis I: 7, 7
- glycolysis IV (plant cytosol): 7, 7
- oleate biosynthesis IV (anaerobic): 7, 3
- palmitate biosynthesis I (animals and fungi): 7, 1
- L-tryptophan biosynthesis: 6, 8
- folate transformations II: 6, 7
- purine nucleobases degradation II (anaerobic): 6, 6
- UDP-N-acetylmuramoyl-pentapeptide biosynthesis I (meso-diaminopimelate containing): 6, 7
- partial TCA cycle (obligate autotrophs): 6, 5
- formaldehyde assimilation III (dihydroxyacetone cycle): 6, 6
- glycolysis V (Pyrococcus): 6, 6
- UMP biosynthesis II: 6, 7
- UMP biosynthesis III: 6, 8
- L-arginine biosynthesis II (acetyl cycle): 6, 7
- anhydromuropeptides recycling I: 6, 6
- superpathway of glucose and xylose degradation: 5, 6
- UDP-N-acetyl-D-glucosamine biosynthesis I: 5, 4
- isoprene biosynthesis II (engineered): 5, 4
- mevalonate pathway I: 5, 4
- purine ribonucleosides degradation: 5, 3
- inosine-5'-phosphate biosynthesis I: 5, 4
- inosine-5'-phosphate biosynthesis II: 5, 4
- N10-formyl-tetrahydrofolate biosynthesis: 5, 5
- folate transformations I: 5, 6
- formaldehyde assimilation I (serine pathway): 5, 5
- CDP-diacylglycerol biosynthesis III: 5, 5
- UDP-N-acetyl-D-galactosamine biosynthesis II: 5, 6
- glycerol degradation to butanol: 5, 5
- L-arginine biosynthesis IV (archaebacteria): 5, 6
- Calvin-Benson-Bassham cycle: 5, 5
- L-isoleucine biosynthesis II: 5, 5
- UMP biosynthesis I: 5, 6
- L-lysine biosynthesis I: 5, 5
- L-lysine biosynthesis II: 5, 5
- L-lysine biosynthesis III: 5, 5
- L-lysine biosynthesis VI: 5, 5
- ethylene biosynthesis V (engineered): 5, 4
- L-arginine biosynthesis III (via N-acetyl-L-citrulline): 5, 6
- superpathway of fermentation (Chlamydomonas reinhardtii): 5, 5
- type IV lipoteichoic acid biosynthesis (S. pneumoniae): 5, 7
- lactose and galactose degradation I: 4, 10
- UDP-N-acetyl-D-glucosamine biosynthesis II: 4, 5
- mevalonate pathway II (archaea): 4, 3
- mevalonate pathway III (archaea): 4, 3
- inosine-5'-phosphate biosynthesis III: 4, 4
- L-histidine degradation III: 4, 5
- L-methionine biosynthesis I: 4, 4
- 5-aminoimidazole ribonucleotide biosynthesis I: 4, 4
- 1,3-propanediol biosynthesis (engineered): 4, 5
- sucrose biosynthesis II: 4, 5
- sucrose degradation II (sucrose synthase): 4, 4
- poly(ribitol phosphate) wall teichoic acid biosynthesis I (B. subtilis): 4, 4
- sucrose biosynthesis I (from photosynthesis): 4, 4
- nucleoside and nucleotide degradation (archaea): 4, 4
- D-galactose degradation I (Leloir pathway): 4, 5
- D-galactose degradation V (Leloir pathway): 4, 5
- L-isoleucine biosynthesis I (from threonine): 4, 5
- reductive acetyl coenzyme A pathway I (homoacetogenic bacteria): 4, 5
- formaldehyde assimilation II (assimilatory RuMP Cycle): 4, 4
- pyrimidine deoxyribonucleosides salvage: 4, 3
- superpathway of pyrimidine deoxyribonucleotides de novo biosynthesis (E. coli): 4, 3
- coenzyme A biosynthesis I (prokaryotic): 4, 3
- UDP-N-acetylmuramoyl-pentapeptide biosynthesis III (meso-diaminopimelate containing): 4, 5
- L-glutamine biosynthesis III: 4, 3
- chorismate biosynthesis from 3-dehydroquinate: 4, 4
- bile acids degradation: 4, 1
- L-arginine biosynthesis I (via L-ornithine): 4, 5
- acetylene degradation: 4, 4
- ethanolamine utilization: 4, 4
- anaerobic energy metabolism (invertebrates, cytosol): 4, 4
- reductive TCA cycle I: 4, 3
- peptidoglycan biosynthesis II (staphylococci): 4, 7
- 1-butanol autotrophic biosynthesis (engineered): 4, 4
- Rubisco shunt: 4, 4
- thiamine salvage IV (yeast): 4, 2
- all-trans-farnesol biosynthesis: 3, 2
- bisabolene biosynthesis (engineered): 3, 2
- trans, trans-farnesyl diphosphate biosynthesis: 3, 2
- adenine and adenosine salvage III: 3, 3
- guanosine ribonucleotides de novo biosynthesis: 3, 3
- L-histidine degradation I: 3, 3
- L-histidine degradation II: 3, 3
- L-histidine degradation VI: 3, 3
- S-adenosyl-L-methionine cycle I: 3, 3
- stellatic acid biosynthesis: 3, 1
- 5-aminoimidazole ribonucleotide biosynthesis II: 3, 3
- superpathway of 5-aminoimidazole ribonucleotide biosynthesis: 3, 3
- CDP-diacylglycerol biosynthesis II: 3, 3
- glucosylglycerol biosynthesis: 3, 3
- L-citrulline biosynthesis: 3, 3
- L-proline biosynthesis I: 3, 3
- L-proline biosynthesis III: 3, 3
- ppGpp biosynthesis: 3, 1
- glycogen degradation I: 3, 4
- sucrose degradation III (sucrose invertase): 3, 4
- stachyose degradation: 3, 4
- starch biosynthesis: 3, 3
- formaldehyde oxidation I: 3, 3
- pentose phosphate pathway (oxidative branch) I: 3, 3
- poly(glycerol phosphate) wall teichoic acid biosynthesis: 3, 3
- poly(ribitol phosphate) wall teichoic acid biosynthesis II (S. aureus): 3, 3
- Entner-Doudoroff pathway II (non-phosphorylative): 3, 3
- sucrose degradation I (sucrose phosphotransferase): 3, 4
- sucrose degradation IV (sucrose phosphorylase): 3, 3
- formate assimilation into 5,10-methylenetetrahydrofolate: 3, 4
- flavin biosynthesis I (bacteria and plants): 3, 3
- flavin biosynthesis III (fungi): 3, 3
- tRNA-uridine 2-thiolation (bacteria): 3, 4
- L-isoleucine biosynthesis III: 3, 4
- L-valine biosynthesis: 3, 4
- pyruvate fermentation to isobutanol (engineered): 3, 4
- coenzyme A biosynthesis II (eukaryotic): 3, 3
- 2'-deoxy-alpha-D-ribose 1-phosphate degradation: 3, 3
- purine deoxyribonucleosides degradation I: 3, 2
- pyrimidine ribonucleosides salvage I: 3, 2
- pyrimidine deoxyribonucleosides degradation: 3, 2
- TCA cycle I (prokaryotic): 3, 2
- TCA cycle II (plants and fungi): 3, 2
- TCA cycle III (animals): 3, 2
- TCA cycle IV (2-oxoglutarate decarboxylase): 3, 2
- TCA cycle V (2-oxoglutarate:ferredoxin oxidoreductase): 3, 2
- TCA cycle VII (acetate-producers): 3, 2
- TCA cycle VIII (helicobacter): 3, 2
- glyoxylate cycle: 3, 2
- methylaspartate cycle: 3, 2
- urea cycle: 3, 3
- L-proline biosynthesis II (from arginine): 3, 3
- adenosine ribonucleotides de novo biosynthesis: 3, 3
- D-galactosamine and N-acetyl-D-galactosamine degradation: 3, 5
- N-acetyl-D-galactosamine degradation: 3, 5
- pyruvate fermentation to ethanol I: 3, 3
- C4 photosynthetic carbon assimilation cycle, NAD-ME type: 3, 3
- C4 photosynthetic carbon assimilation cycle, PEPCK type: 3, 3
- L-cysteine biosynthesis VI (from L-methionine): 3, 3
- 3-hydroxypropanoate/4-hydroxybutanate cycle: 3, 4
- L-lysine fermentation to acetate and butanoate: 3, 3
- pyruvate fermentation to acetate II: 3, 3
- pyruvate fermentation to acetate IV: 3, 3
- (5Z)-dodecenoate biosynthesis I: 3, 2
- 3-methylbutanol biosynthesis (engineered): 3, 3
- L-leucine biosynthesis: 3, 3
- fatty acid biosynthesis initiation I: 3, 4
- photosynthetic 3-hydroxybutanoate biosynthesis (engineered): 3, 3
- pyridine nucleotide cycling (plants): 3, 3
- thiamine formation from pyrithiamine and oxythiamine (yeast): 3, 1
- NAD de novo biosynthesis I (from aspartate): 3, 2
- CMP-legionaminate biosynthesis I: 2, 2
- UDP-N-acetyl-D-galactosamine biosynthesis III: 2, 2
- mono-trans, poly-cis decaprenyl phosphate biosynthesis: 2, 2
- inosine 5'-phosphate degradation: 2, 2
- adenine salvage: 2, 2
- ketogenesis: 2, 2
- L-methionine biosynthesis II (plants): 2, 2
- S-adenosyl-L-methionine cycle II: 2, 2
- heme b biosynthesis II (anaerobic): 2, 2
- beta-D-galactosaminyl-(1rarr3)-N-acetyl-alpha-D-galactosamine biosynthesis: 2, 2
- guanine and guanosine salvage: 2, 3
- tRNA-uridine 2-thiolation (yeast mitochondria): 2, 3
- purine deoxyribonucleosides salvage: 2, 2
- folate polyglutamylation: 2, 3
- glycine betaine degradation I: 2, 2
- glycerol degradation I: 2, 2
- CDP-diacylglycerol biosynthesis I: 2, 2
- L-Ndelta-acetylornithine biosynthesis: 2, 2
- L-ornithine biosynthesis II: 2, 2
- N-acetylglucosamine degradation I: 2, 2
- chitin derivatives degradation: 2, 2
- GDP-glucose biosynthesis: 2, 3
- glucose and glucose-1-phosphate degradation: 2, 3
- trehalose degradation I (low osmolarity): 2, 3
- trehalose degradation V: 2, 3
- UDP-alpha-D-glucose biosynthesis I: 2, 2
- glycogen biosynthesis I (from ADP-D-Glucose): 2, 2
- superpathway of glycolysis and the Entner-Doudoroff pathway: 2, 2
- 2-O-alpha-mannosyl-D-glycerate degradation: 2, 2
- tetrahydrofolate salvage from 5,10-methenyltetrahydrofolate: 2, 3
- D-galactose detoxification: 2, 3
- glutathione-mediated detoxification I: 2, 2
- D-sorbitol degradation I: 2, 2
- methyl phomopsenoate biosynthesis: 2, 1
- flavin biosynthesis II (archaea): 2, 3
- flavin biosynthesis IV (mammalian): 2, 1
- thiazole biosynthesis II (aerobic bacteria): 2, 2
- pyrimidine deoxyribonucleotide phosphorylation: 2, 2
- pyrimidine deoxyribonucleotides biosynthesis from CTP: 2, 2
- pyrimidine deoxyribonucleotides de novo biosynthesis I: 2, 2
- pyrimidine deoxyribonucleotides de novo biosynthesis II: 2, 2
- pyrimidine deoxyribonucleotides de novo biosynthesis IV: 2, 2
- dTDP-3-acetamido-3,6-dideoxy-alpha-D-glucose biosynthesis: 2, 2
- dTDP-3-acetamido-alpha-D-fucose biosynthesis: 2, 2
- dTDP-4-O-demethyl-beta-L-noviose biosynthesis: 2, 2
- dTDP-6-deoxy-alpha-D-allose biosynthesis: 2, 2
- dTDP-D-beta-fucofuranose biosynthesis: 2, 2
- dTDP-D-desosamine biosynthesis: 2, 2
- dTDP-D-forosamine biosynthesis: 2, 2
- dTDP-D-olivose, dTDP-D-oliose and dTDP-D-mycarose biosynthesis: 2, 2
- dTDP-D-ravidosamine and dTDP-4-acetyl-D-ravidosamine biosynthesis: 2, 2
- dTDP-L-daunosamine biosynthesis: 2, 2
- dTDP-L-megosamine biosynthesis: 2, 2
- dTDP-L-mycarose biosynthesis: 2, 2
- dTDP-L-olivose biosynthesis: 2, 2
- dTDP-L-rhamnose biosynthesis: 2, 2
- dTDP-N-acetylthomosamine biosynthesis: 2, 2
- dTDP-N-acetylviosamine biosynthesis: 2, 2
- dTDP-alpha-D-mycaminose biosynthesis: 2, 2
- dTDP-beta-L-4-epi-vancosamine biosynthesis: 2, 2
- dTDP-beta-L-digitoxose biosynthesis: 2, 2
- L-isoleucine biosynthesis IV: 2, 3
- UDP-N-acetyl-alpha-D-quinovosamine biosynthesis: 2, 2
- purine deoxyribonucleosides degradation II: 2, 2
- 3-dehydroquinate biosynthesis I: 2, 2
- pyrimidine ribonucleosides degradation: 2, 2
- UTP and CTP de novo biosynthesis: 2, 2
- L-phenylalanine biosynthesis I: 2, 1
- L-tyrosine biosynthesis II: 2, 2
- salinosporamide A biosynthesis: 2, 2
- L-citrulline degradation: 2, 2
- cardiolipin biosynthesis I: 2, 2
- 3-dehydroquinate biosynthesis II (archaea): 2, 2
- L-homoserine biosynthesis: 2, 2
- L-methionine biosynthesis IV (archaea): 2, 2
- ectoine biosynthesis: 2, 2
- grixazone biosynthesis: 2, 2
- norspermidine biosynthesis: 2, 2
- spermidine biosynthesis II: 2, 2
- L-asparagine degradation III (mammalian): 2, 2
- nitric oxide biosynthesis II (mammals): 2, 2
- CDP-D-mannitol biosynthesis: 2, 2
- ethanol degradation I: 2, 2
- pyruvate fermentation to ethanol III: 2, 2
- adenine and adenosine salvage I: 2, 2
- autoinducer AI-2 biosynthesis I: 2, 2
- autoinducer AI-2 biosynthesis II (Vibrio): 2, 2
- L-cysteine biosynthesis I: 2, 2
- reductive TCA cycle II: 2, 1
- N-acetylneuraminate and N-acetylmannosamine degradation I: 2, 2
- L-ornithine biosynthesis I: 2, 2
- pyruvate fermentation to (R)-acetoin II: 2, 3
- pyruvate fermentation to (S)-acetoin: 2, 3
- acetate and ATP formation from acetyl-CoA I: 2, 2
- gallate degradation III (anaerobic): 2, 2
- methanogenesis from acetate: 2, 2
- purine nucleobases degradation I (anaerobic): 2, 3
- 2-oxoisovalerate decarboxylation to isobutanoyl-CoA: 2, 3
- (5Z)-dodecenoate biosynthesis II: 2, 2
- di-trans,poly-cis-undecaprenyl phosphate biosynthesis: 2, 2
- peptidoglycan biosynthesis IV (Enterococcus faecium): 2, 2
- 8-amino-7-oxononanoate biosynthesis I: 2, 1
- fatty acid elongation -- saturated: 2, 2
- palmitoleate biosynthesis I (from (5Z)-dodec-5-enoate): 2, 1
- pyruvate decarboxylation to acetyl CoA: 2, 3
- gondoate biosynthesis (anaerobic): 2, 2
- octanoyl-[acyl-carrier protein] biosynthesis (mitochondria, yeast): 2, 2
- lipoate salvage I: 2, 1
- Entner-Doudoroff pathway III (semi-phosphorylative): 2, 2
- L-ornithine degradation II (Stickland reaction): 2, 2
- NAD salvage pathway IV (from nicotinamide riboside): 2, 1
- glutathione-mediated detoxification II: 2, 2
- glutaminyl-tRNAgln biosynthesis via transamidation: 2, 3
- alpha-diglucosyldiacylglycerol biosynthesis: 2, 2
- NAD salvage pathway III (to nicotinamide riboside): 2, 1
- peptidoglycan cross-bridge biosynthesis III (Enterococcus faecalis): 2, 2
- queuosine biosynthesis: 2, 2
- pentose phosphate pathway (non-oxidative branch): 2, 2
- Methanobacterium thermoautotrophicum biosynthetic metabolism: 2, 2
- 4-amino-2-methyl-5-diphosphomethylpyrimidine biosynthesis (yeast): 2, 2
- hydroxymethylpyrimidine salvage: 2, 1
- thiamine diphosphate biosynthesis IV (eukaryotes): 2, 2
- galactitol degradation: 2, 4
- chitin biosynthesis: 2, 2
- NAD biosynthesis from 2-amino-3-carboxymuconate semialdehyde: 2, 2
- NAD salvage pathway I (PNC VI cycle): 2, 2
- NAD salvage pathway II (PNC IV cycle): 2, 2
- NAD salvage pathway V (PNC V cycle): 2, 2
- formaldehyde oxidation VII (THF pathway): 2, 2
- pyruvate fermentation to lactate: 1, 2
- methylerythritol phosphate pathway I: 1, 1
- methylerythritol phosphate pathway II: 1, 1
- adenosine nucleotides degradation II: 1, 2
- adenosine nucleotides degradation I: 1, 1
- [2Fe-2S] iron-sulfur cluster biosynthesis: 1, 1
- ferrichrome A biosynthesis: 1, 1
- L-methionine biosynthesis III: 1, 1
- tetrahydromethanopterin biosynthesis: 1, 1
- 3,8-divinyl-chlorophyllide a biosynthesis II (anaerobic): 1, 1
- tetrahydrofolate biosynthesis: 1, 1
- guanine and guanosine salvage II: 1, 1
- 6-hydroxymethyl-dihydropterin diphosphate biosynthesis I: 1, 1
- 6-hydroxymethyl-dihydropterin diphosphate biosynthesis IV (Plasmodium): 1, 1
- drosopterin and aurodrosopterin biosynthesis: 1, 1
- erythro-tetrahydrobiopterin biosynthesis I: 1, 1
- erythro-tetrahydrobiopterin biosynthesis II: 1, 1
- preQ0 biosynthesis: 1, 1
- tetrahydromonapterin biosynthesis: 1, 1
- threo-tetrahydrobiopterin biosynthesis: 1, 1
- (3R)-linalool biosynthesis: 1, 1
- (3S)-linalool biosynthesis: 1, 1
- geranyl diphosphate biosynthesis: 1, 1
- ipsdienol biosynthesis: 1, 1
- linalool biosynthesis I: 1, 1
- viridicatumtoxin biosynthesis: 1, 1
- methylglyoxal degradation I: 1, 1
- glycine betaine degradation II (mammalian): 1, 1
- glycine biosynthesis I: 1, 1
- photorespiration: 1, 1
- glycerol degradation II: 1, 1
- glycerol degradation V: 1, 1
- L-glutamate biosynthesis III: 1, 1
- nitrate reduction V (assimilatory): 1, 1
- nitrate reduction VI (assimilatory): 1, 1
- glutathione-peroxide redox reactions: 1, 1
- chitin degradation I (archaea): 1, 1
- trehalose degradation II (cytosolic): 1, 2
- trehalose degradation IV: 1, 2
- NAD/NADP-NADH/NADPH cytosolic interconversion (yeast): 1, 1
- Escherichia coli serotype O86 O-antigen biosynthesis: 1, 1
- Escherichia coli serotype O9a O-antigen biosynthesis: 1, 1
- enterobacterial common antigen biosynthesis: 1, 1
- poly(3-O-beta-D-glucopyranosyl-N-acetylgalactosamine 1-phosphate) wall teichoic acid biosynthesis: 1, 1
- D-galactarate degradation I: 1, 1
- D-glucarate degradation I: 1, 1
- glycolate and glyoxylate degradation I: 1, 1
- guanosine nucleotides degradation III: 1, 2
- D-serine degradation: 1, 1
- L-cysteine degradation II: 1, 1
- L-serine degradation: 1, 1
- L-tryptophan degradation II (via pyruvate): 1, 1
- felinine and 3-methyl-3-sulfanylbutan-1-ol biosynthesis: 1, 1
- L-cysteine biosynthesis III (from L-homocysteine): 1, 1
- L-methionine degradation II: 1, 1
- L-threonine degradation I: 1, 1
- hypoglycin biosynthesis: 1, 1
- L-serine biosynthesis I: 1, 1
- mannitol cycle: 1, 1
- sucrose degradation VII (sucrose 3-dehydrogenase): 1, 1
- tetramethylpyrazine degradation: 1, 1
- putrescine degradation II: 1, 1
- brassicicene C biosynthesis: 1, 1
- fusicoccin A biosynthesis: 1, 1
- geranylgeranyl diphosphate biosynthesis: 1, 1
- ophiobolin F biosynthesis: 1, 1
- paspaline biosynthesis: 1, 1
- plaunotol biosynthesis: 1, 1
- L-alanine biosynthesis III: 1, 2
- molybdenum cofactor biosynthesis: 1, 2
- tRNA-uridine 2-thiolation (cytoplasmic): 1, 2
- tRNA-uridine 2-thiolation (mammalian mitochondria): 1, 2
- tRNA-uridine 2-thiolation (thermophilic bacteria): 1, 2
- thiazole biosynthesis I (facultative anaerobic bacteria): 1, 2
- pyrimidine deoxyribonucleotides de novo biosynthesis III: 1, 1
- DIBOA-glucoside biosynthesis: 1, 1
- pyruvate fermentation to acetoin III: 1, 1
- phosphatidate metabolism, as a signaling molecule: 1, 1
- xylitol degradation: 1, 1
- N6-L-threonylcarbamoyladenosine37-modified tRNA biosynthesis: 1, 1
- pyrimidine ribonucleosides salvage II: 1, 1
- UTP and CTP dephosphorylation I: 1, 1
- UTP and CTP dephosphorylation II: 1, 1
- L-phenylalanine biosynthesis II: 1, 1
- L-tyrosine biosynthesis I: 1, 1
- L-tyrosine biosynthesis III: 1, 1
- bacilysin biosynthesis: 1, 1
- acetoin degradation: 1, 2
- allantoin degradation IV (anaerobic): 1, 1
- guadinomine B biosynthesis: 1, 1
- L-asparagine degradation I: 1, 1
- superpathway of L-aspartate and L-asparagine biosynthesis: 1, 1
- L-arginine degradation V (arginine deiminase pathway): 1, 1
- 4-hydroxy-2(1H)-quinolone biosynthesis: 1, 3
- acridone alkaloid biosynthesis: 1, 3
- superpathway of dTDP-glucose-derived O-antigen building blocks biosynthesis: 1, 1
- trehalose degradation VI (periplasmic): 1, 1
- acetaldehyde biosynthesis I: 1, 2
- chitin degradation to ethanol: 1, 2
- ethanol degradation II: 1, 2
- pyruvate fermentation to ethanol II: 1, 2
- L-alanine biosynthesis I: 1, 1
- L-alanine degradation I: 1, 1
- L-alanine degradation IV: 1, 1
- L-alanine biosynthesis II: 1, 1
- L-alanine degradation II (to D-lactate): 1, 1
- L-alanine degradation III: 1, 1
- (aminomethyl)phosphonate degradation: 1, 1
- adenine and adenosine salvage II: 1, 1
- glyphosate degradation III: 1, 1
- adenine and adenosine salvage V: 1, 1
- N-acetylneuraminate and N-acetylmannosamine degradation II: 1, 1
- L-homocysteine biosynthesis: 1, 1
- (R)- and (S)-3-hydroxybutanoate biosynthesis (engineered): 1, 1
- 2-methylpropene degradation: 1, 1
- L-glutamate degradation V (via hydroxyglutarate): 1, 1
- acetoacetate degradation (to acetyl CoA): 1, 1
- acetyl-CoA fermentation to butanoate II: 1, 1
- crotonate fermentation (to acetate and cyclohexane carboxylate): 1, 1
- ethylmalonyl-CoA pathway: 1, 1
- glutaryl-CoA degradation: 1, 1
- isopropanol biosynthesis (engineered): 1, 1
- ketolysis: 1, 1
- methyl tert-butyl ether degradation: 1, 1
- polyhydroxybutanoate biosynthesis: 1, 1
- pyruvate fermentation to acetone: 1, 1
- pyruvate fermentation to butanoate: 1, 1
- pyruvate fermentation to butanol I: 1, 1
- pyruvate fermentation to butanol II (engineered): 1, 1
- pyruvate fermentation to hexanol (engineered): 1, 1
- pyruvate fermentation to (R)-acetoin I: 1, 2
- glycine degradation (Stickland reaction): 1, 1
- protein N-glycosylation (bacterial): 1, 1
- protein O-glycosylation (Neisseria): 1, 1
- 2-aminoethylphosphonate degradation I: 1, 1
- 2-hydroxypenta-2,4-dienoate degradation: 1, 1
- L-threonine degradation IV: 1, 1
- triethylamine degradation: 1, 1
- 2-acetamido-4-amino-2,4,6-trideoxy-alpha-D-galactosyl-diphospho-ditrans,octacis-undecaprenol biosynthesis: 1, 1
- UDP-N,N'-diacetylbacillosamine biosynthesis: 1, 1
- UDP-N-acetyl-alpha-D-fucosamine biosynthesis: 1, 1
- UDP-yelosamine biosynthesis: 1, 1
- adenosine deoxyribonucleotides de novo biosynthesis II: 1, 1
- lipoprotein posttranslational modification: 1, 1
- triclosan resistance: 1, 1
- fatty acid biosynthesis initiation II: 1, 1
- superpathway of fatty acid biosynthesis initiation (E. coli): 1, 1
- isopropylamine degradation: 1, 1
- NADH repair: 1, 1
- myo-inositol biosynthesis: 1, 1
- L-aspartate biosynthesis: 1, 1
- L-aspartate degradation I: 1, 1
- L-aspartate degradation II: 1, 1
- L-glutamate degradation II: 1, 1
- 3-hydroxypropanoate cycle: 1, 2
- biotin-carboxyl carrier protein assembly: 1, 2
- candicidin biosynthesis: 1, 2
- glyoxylate assimilation: 1, 2
- lipoate salvage II: 1, 1
- bacterial bioluminescence: 1, 1
- two-component alkanesulfonate monooxygenase: 1, 1
- guanosine deoxyribonucleotides de novo biosynthesis II: 1, 1
- cis-vaccenate biosynthesis: 1, 1
- fatty acid biosynthesis (plant mitochondria): 1, 1
- mupirocin biosynthesis: 1, 1
- peptidoglycan biosynthesis V (beta-lactam resistance): 1, 1
- lipoate biosynthesis and incorporation II: 1, 1
- methanofuran biosynthesis: 1, 1
- thioredoxin pathway: 1, 1
- gallate biosynthesis: 1, 1
- quinate degradation I: 1, 1
- quinate degradation II: 1, 1
- CMP phosphorylation: 1, 1
- 2-oxoglutarate decarboxylation to succinyl-CoA: 1, 2
- NAD biosynthesis III (from nicotinamide): 1, 1
- juvenile hormone III biosynthesis I: 1, 1
- sulfur reduction III: 1, 1
- arsenate detoxification I (glutaredoxin): 1, 1
- tetrapyrrole biosynthesis I (from glutamate): 1, 1
- L-selenocysteine biosynthesis I (bacteria): 1, 1
- L-selenocysteine biosynthesis II (archaea and eukaryotes): 1, 1
- gamma-glutamyl cycle: 1, 1
- glutathione degradation (DUG pathway - yeast): 1, 1
- NAD phosphorylation and dephosphorylation: 1, 1
- NAD/NADH phosphorylation and dephosphorylation: 1, 1
- L-lysine biosynthesis V: 1, 1
- peptidoglycan cross-bridge biosynthesis IV (Weissella viridescens): 1, 1
- cis-zeatin biosynthesis: 1, 1
- indole-3-acetate activation I: 1, 1
- L-valine degradation I: 1, 2
- L-homomethionine biosynthesis: 1, 1
- L-leucine degradation I: 1, 2
- fructose degradation: 1, 1
- anaerobic energy metabolism (invertebrates, mitochondrial): 1, 1
- pyruvate fermentation to acetate V: 1, 1
- superpathway of glycolysis, pyruvate dehydrogenase, TCA, and glyoxylate bypass: 1, 1
- pyruvate to cytochrome bd oxidase electron transfer: 1, 1
- pyruvate to cytochrome bo oxidase electron transfer: 1, 1
- ATP biosynthesis: 1, 3
- meso-butanediol biosynthesis I: 1, 1
- tabtoxinine-beta-lactam biosynthesis: 1, 1
- L-glutamate degradation IV: 1, 1
- crotonyl-CoA/ethylmalonyl-CoA/hydroxybutyryl-CoA cycle (engineered): 1, 1
- methylglyoxal degradation IV: 1, 1
- methylglyoxal degradation V: 1, 1
- carbon disulfide oxidation I (anaerobic): 1, 1
- carbon disulfide oxidation II (aerobic): 1, 1
- carbon disulfide oxidation III (metazoa): 1, 1
- thiocyanate degradation II: 1, 1
- retinol biosynthesis: 1, 1
- the visual cycle I (vertebrates): 1, 1
- phosalacine biosynthesis: 1, 1
- phosphinothricin tripeptide biosynthesis: 1, 1
- glycerol-3-phosphate shuttle: 1, 1
- glycerophosphodiester degradation: 1, 1
- jasmonoyl-L-isoleucine inactivation: 1, 1
- L-isoleucine degradation I: 1, 2
- S-methyl-5'-thioadenosine degradation III: 1, 1
- pentose phosphate pathway (partial): 1, 1
- toxoflavin biosynthesis: 1, 2
- 5,6-dimethylbenzimidazole biosynthesis I (aerobic): 1, 1
- roseoflavin biosynthesis: 1, 1
- oleandomycin activation/inactivation: 1, 3
- xanthine and xanthosine salvage: 1, 1
- pyrimidine nucleobases salvage I: 1, 1
- UDP-alpha-D-galactose biosynthesis: 1, 2
- colanic acid building blocks biosynthesis: 1, 2
- mycolyl-arabinogalactan-peptidoglycan complex biosynthesis: 1, 2
- superpathway of UDP-glucose-derived O-antigen building blocks biosynthesis: 1, 2
- UDP-N-acetyl-D-galactosamine biosynthesis I: 1, 1
- teichuronic acid biosynthesis (B. subtilis 168): 1, 1
- 2,5-xylenol and 3,5-xylenol degradation: 1, 1
- reductive monocarboxylic acid cycle: 1, 1
- sucrose degradation V (sucrose alpha-glucosidase): 1, 1
- heme b biosynthesis IV (Gram-positive bacteria): 1, 1
- incomplete reductive TCA cycle: 1, 1
- L-arginine degradation VI (arginase 2 pathway): 1, 1
- 4-amino-2-methyl-5-diphosphomethylpyrimidine biosynthesis: 1, 1
- PRPP biosynthesis: 1, 2
- heme b biosynthesis I (aerobic): 1, 1
- superpathway of heme b biosynthesis from uroporphyrinogen-III: 1, 1
- L-threonine biosynthesis: 1, 1
- L-threonine degradation V: 1, 1
- thiamine diphosphate biosynthesis III (Staphylococcus): 1, 1
- thiamine salvage III: 1, 1
- procollagen hydroxylation and glycosylation: 1, 1
- thiamine salvage II: 1, 1
- L-phenylalanine biosynthesis III (cytosolic, plants): 1, 1
- ethylene biosynthesis III (microbes): 1, 1
- reactive oxygen species degradation: 1, 1
- superoxide radicals degradation: 1, 1
- glycogen biosynthesis III (from alpha-maltose 1-phosphate): 1, 1
- glycogen degradation II: 1, 1
- starch degradation III: 1, 1
- starch degradation V: 1, 1
- streptomycin biosynthesis: 1, 1
- L-arginine degradation II (AST pathway): 1, 1
- cardiolipin biosynthesis II: 1, 1
- cardiolipin biosynthesis III: 1, 1
- phosphatidylglycerol biosynthesis I (plastidic): 1, 1
- phosphatidylglycerol biosynthesis II (non-plastidic): 1, 1
- sulfoacetaldehyde degradation I: 1, 1
- sulfolactate degradation II: 1, 1
- 1,5-anhydrofructose degradation: 1, 1
- D-sorbitol biosynthesis I: 1, 1
- GDP-mannose biosynthesis: 1, 1
- sucrose biosynthesis III: 1, 1
- C4 photosynthetic carbon assimilation cycle, NADP-ME type: 1, 1
- CO2 fixation into oxaloacetate (anaplerotic): 1, 1
- phosphopantothenate biosynthesis I: 1, 1
- phosphopantothenate biosynthesis II: 1, 1
- superpathway of coenzyme A biosynthesis III (mammals): 1, 1
- 4-aminobenzoate biosynthesis: 1, 1
- D-cycloserine biosynthesis: 1, 1
- L-cysteine biosynthesis VII (from S-sulfo-L-cysteine): 1, 1
- seleno-amino acid biosynthesis (plants): 1, 1
- homocysteine and cysteine interconversion: 1, 1
- 2'-deoxymugineic acid phytosiderophore biosynthesis: 1, 1
- L-methionine degradation I (to L-homocysteine): 1, 1
- S-adenosyl-L-methionine biosynthesis: 1, 1
- ethylene biosynthesis I (plants): 1, 1
- aliphatic glucosinolate biosynthesis, side chain elongation cycle: 1, 1
- L-malate degradation I: 1, 1
- peptidoglycan maturation (meso-diaminopimelate containing): 1, 1
- S-methyl-5'-thioadenosine degradation I: 1, 1
- S-methyl-5'-thioadenosine degradation IV: 1, 1